Model_iJB785 (dwelkie/iJB785-Matlab-2016-PNAS): Transport: Inner Membrane
Organism: Synechococcus elongatus PCC 7942 = FACHB-805
39 reactions and 89 genes.

- H2O [cytosol] + ATP [cytosol] + L-Leucine [periplasm] → L-Leucine [cytosol] + Orthophosphate [cytosol] + ADP [cytosol] + H+ [cytosol]. L-leucine transport via ABC system (periplasm), encoded by Synpcc7942_0815 and Synpcc7942_1861 and Synpcc7942_1893 and Synpcc7942_1894 and Synpcc7942_2177.
- H2O [cytosol] + ATP [cytosol] + Cobalt ion [periplasm] → Orthophosphate [cytosol] + ADP [cytosol] + H+ [cytosol] + Cobalt ion [cytosol]. Cobalt II transport via ABC system periplasm I, encoded by Synpcc7942_2341 and Synpcc7942_0560 and Synpcc7942_1639.
- H2O [cytosol] + ATP [cytosol] + Zinc [periplasm] ⇌ Orthophosphate [cytosol] + ADP [cytosol] + H+ [cytosol] + Zinc [cytosol]. Zinc (Zn+2) transport via ABC system (periplasm) (EC 3.6.3.5), encoded by (Synpcc7942_1316 and Synpcc7942_1317 and Synpcc7942_1318) or (Synpcc7942_2573 and Synpcc7942_2574 and Synpcc7942_2575).
- H2O [cytosol] + ATP [cytosol] + Sulfate [periplasm] → Sulfate [cytosol] + Orthophosphate [cytosol] + ADP [cytosol] + H+ [cytosol]. Sulfate transport via ABC system (periplasm) (EC 3.6.3.25), encoded by (Synpcc7942_1680 and Synpcc7942_1681 and Synpcc7942_1682 and Synpcc7942_1722) or (Synpcc7942_1685 and Synpcc7942_1686 and Synpcc7942_1687 and Synpcc7942_1688).
- Oxygen [periplasm] ⇌ Oxygen [cytosol]. O2 transport via diffusion (periplasm), no gene assigned.
- H2O [cytosol] + ATP [cytosol] + Spermidine [periplasm] → Orthophosphate [cytosol] + ADP [cytosol] + Spermidine [cytosol] + H+ [cytosol]. Spermidine transport via ABC system (periplasm) (EC 3.6.3.31), encoded by Synpcc7942_2266.
- ammonium ion [periplasm] → ammonium ion [cytosol]. Ammonia reversible transport (periplasm), encoded by Synpcc7942_0442 or Synpcc7942_2279.
- H2O [cytosol] + ATP [cytosol] + L-Arginine [periplasm] → Orthophosphate [cytosol] + ADP [cytosol] + H+ [cytosol] + L-Arginine [cytosol]. L-arginine transport via ABC system (periplasm) (EC 3.6.3.21), encoded by Synpcc7942_0246 and Synpcc7942_0247 and Synpcc7942_0248 and Synpcc7942_0249.
- H2O [cytosol] + ATP [cytosol] + L-Glutamine [periplasm] → Orthophosphate [cytosol] + ADP [cytosol] + H+ [cytosol] + L-Glutamine [cytosol]. L-glutamine transport via ABC system (periplasm) (EC 3.6.3.21), encoded by Synpcc7942_0246 and Synpcc7942_0247 and Synpcc7942_0248 and Synpcc7942_0249.
- H2O [cytosol] + ATP [cytosol] + Manganese [periplasm] → Orthophosphate [cytosol] + ADP [cytosol] + H+ [cytosol] + Manganese [cytosol]. Manganese Mn2 transport via ABC system periplasm (EC 3.6.3.35), encoded by (Synpcc7942_1316 and Synpcc7942_1317 and Synpcc7942_1318) or (Synpcc7942_2573 and Synpcc7942_2574 and Synpcc7942_2575).
- HCO3- [periplasm] + Sodium [periplasm] ⇌ Sodium [cytosol] + HCO3- [cytosol]. Sodium/bicarbonate symporter (SbtA), encoded by Synpcc7942_1475.
- H2O [cytosol] + ATP [cytosol] + Magnesium [periplasm] → Magnesium [cytosol] + Orthophosphate [cytosol] + ADP [cytosol] + H+ [cytosol]. Magnesium (Mg+2) ABC transporter (uptake, periplasm) (EC 3.6.3.2), encoded by Synpcc7942_1269.
- H2O [cytosol] + ATP [cytosol] + Putrescine [periplasm] → Orthophosphate [cytosol] + Putrescine [cytosol] + ADP [cytosol] + H+ [cytosol]. Putrescine transport via ABC system (periplasm) (EC 3.6.3.31), encoded by Synpcc7942_2266.
- H2O [cytosol] + ATP [cytosol] + HCO3- [periplasm] → Orthophosphate [cytosol] + ADP [cytosol] + HCO3- [cytosol] + H+ [cytosol]. Bicarbonate transport via ABC system (periplasm), encoded by Synpcc7942_1488 and Synpcc7942_1489 and Synpcc7942_1490 and Synpcc7942_1491.
- H2O [cytosol] + ATP [cytosol] + Copper [periplasm] → Orthophosphate [cytosol] + Copper [cytosol] + ADP [cytosol] + H+ [cytosol]. Copper transport via ABC system (periplasm) (EC 3.6.3.4), encoded by Synpcc7942_1570 or Synpcc7942_2317.
- H2O [cytosol] + ATP [cytosol] + Cyanate [periplasm] → Orthophosphate [cytosol] + ADP [cytosol] + H+ [cytosol] + Cyanate [cytosol]. Cyanate transport, encoded by Synpcc7942_2105 and Synpcc7942_2106 and Synpcc7942_2107.
- H2O [cytosol] + ATP [cytosol] + Potassium [periplasm] → Orthophosphate [cytosol] + ADP [cytosol] + H+ [cytosol] + Potassium [cytosol]. Potassium ABC transporter (periplasm) (EC 3.6.3.10, 3.6.3.12), encoded by Synpcc7942_1668 and Synpcc7942_1669 and Synpcc7942_1671 and Synpcc7942_1729.
- H2O [periplasm] ⇌ H2O [cytosol]. H2O transport via diffusion (periplasm), no gene assigned.
- AMP + ATP ⇌ 2 ADP in the cytosol. Adenylate kinase (EC 2.7.4.3), encoded by Synpcc7942_2213.
- H2O [cytosol] + ATP [cytosol] + Nitrate [periplasm] → Orthophosphate [cytosol] + ADP [cytosol] + H+ [cytosol] + Nitrate [cytosol]. Nitrate transport via ABC system (periplasm) (EC 3.6.3.26), encoded by Synpcc7942_1236 and Synpcc7942_1237 and Synpcc7942_1238 and Synpcc7942_1239.
- H2O [cytosol] + ATP [cytosol] + Fe3+ [periplasm] → Orthophosphate [cytosol] + ADP [cytosol] + H+ [cytosol] + Fe3+ [cytosol]. Iron (III) transport via ABC system (periplasm to cytoplasm) (EC 3.6.3.30), encoded by (Synpcc7942_1406 and Synpcc7942_1407 and Synpcc7942_1409) or (Synpcc7942_1406 and Synpcc7942_1407 and Synpcc7942_2175).
- H2O [cytosol] + ATP [cytosol] + Molybdate [periplasm] → Orthophosphate [cytosol] + ADP [cytosol] + H+ [cytosol] + Molybdate [cytosol]. Molybdate transport via ABC system (periplasm) (EC 3.6.3.29), encoded by Synpcc7942_1530 and Synpcc7942_1531 and Synpcc7942_1532.
- H2O [cytosol] + ATP [cytosol] + Nickel [periplasm] → Orthophosphate [cytosol] + Nickel [cytosol] + ADP [cytosol] + H+ [cytosol]. Nickel transport via ABC system (uptake, periplasm) (EC 3.6.3.24), encoded by Synpcc7942_1570 or Synpcc7942_2317.
- H2O [cytosol] + ATP [cytosol] + Orthophosphate [periplasm] → 2 Orthophosphate [cytosol] + ADP [cytosol] + H+ [cytosol]. Phosphate transport via ABC system (uptake, periplasm) (EC 3.6.3.27), encoded by Synpcc7942_2441 and Synpcc7942_2442 and Synpcc7942_2443 and Synpcc7942_2444 and Synpcc7942_2445.
- Sodium [cytosol] + Potassium [periplasm] → Potassium [cytosol] + Sodium [periplasm]. Sodium:potassium antiporter (periplasm to cytosol), encoded by Synpcc7942_1081 and Synpcc7942_1080.
- Sodium [cytosol] + H+ [periplasm] ⇌ H+ [cytosol] + Sodium [periplasm]. Sodium transport out via proton antiport (cytoplasm to periplasm), encoded by Synpcc7942_2359 or Synpcc7942_0811 or Synpcc7942_1264 or Synpcc7942_0546 or Synpcc7942_0307 or Synpcc7942_2394 or Synpcc7942_2186.
- Plastoquinol-9 [cytosol] → Plastoquinol-9 [cytosolic membrane]. Plastoquinine insertion into the cytoplasmic membrane, no gene assigned.
- CO2 [periplasm] ⇌ CO2 [cytosol]. Carbon dioxide transport via diffusion (pps to cytosol), no gene assigned.
- H+ [periplasm] + N-Acetyl-D-glucosamine(anhydrous)N-Acetylmuramyl-tetrapeptide [periplasm] → H+ [cytosol] + N-Acetyl-D-glucosamine(anhydrous)N-Acetylmuramyl-tetrapeptide [cytosol]. GlcNAc-anhMurNAc tetrapeptide transport in via proton symport (periplasm), no gene assigned.
- H2O [cytosol] + ATP [cytosol] + D-Alanine [periplasm] → Orthophosphate [cytosol] + ADP [cytosol] + H+ [cytosol] + D-Alanine [cytosol]. D-alanine transport via ABC peptide transporter, encoded by Synpcc7942_2236 and Synpcc7942_0822 and Synpcc7942_1169 and Synpcc7942_0445 and Synpcc7942_0821 and Synpcc7942_1305.
- H2O [cytosol] + ATP [cytosol] + D-Alanyl-D-alanine [periplasm] → Orthophosphate [cytosol] + ADP [cytosol] + H+ [cytosol] + D-Alanyl-D-alanine [cytosol]. D-alanyl-D-alanine transport back into the cytoplasm, encoded by Synpcc7942_2236 and Synpcc7942_0822 and Synpcc7942_1169 and Synpcc7942_0445 and Synpcc7942_0821 and Synpcc7942_1305.
- H2O [cytosol] + ATP [cytosol] + D-Alanine [periplasm] → Orthophosphate [cytosol] + ADP [cytosol] + H+ [cytosol] + D-Alanine [cytosol]. D-alanine transport back into the cytoplasm, encoded by Synpcc7942_2236 and Synpcc7942_0822 and Synpcc7942_1169 and Synpcc7942_0445 and Synpcc7942_0821 and Synpcc7942_1305.
- H2O [cytosol] + ATP [cytosol] + Nitrite [periplasm] → Orthophosphate [cytosol] + ADP [cytosol] + Nitrite [cytosol] + H+ [cytosol]. Nitrite ABC ATPase (uptake, periplasm), encoded by Synpcc7942_2105 and Synpcc7942_2106 and Synpcc7942_2107.
- H+ [periplasm] + H2O [cytosol] + ATP [cytosol] → Orthophosphate [cytosol] + ADP [cytosol] + 2 H+ [cytosol]. Proton (H+) P-type ATPase (uptake, periplasm), no gene assigned.
- H+ [cytosol] + Chloride [cytosol] → H+ [periplasm] + Chloride [periplasm]. Chloride transport out via proton antiport (1:1) (periplasm), encoded by Synpcc7942_1576 and Synpcc7942_1588 and Synpcc7942_1257.
- Sodium [cytosol] + H+ [periplasm] + Plastoquinone-9 [cytosolic membrane] + NADPH [cytosol] → Plastoquinol-9 [cytosolic membrane] + NADP+ [cytosol] + Sodium [periplasm]. Na+ export via NADPH dependent Mnh complex, encoded by Synpcc7942_1474 and Synpcc7942_1473 and Synpcc7942_1472 and Synpcc7942_1471 and Synpcc7942_1470 and Synpcc7942_1469 and Synpcc7942_1468.
- H+ [cytosol] → H+ [periplasm]. H+ export PcxA, encoded by Synpcc7942_0991.
- H2O [cytosol] + ATP [cytosol] + Calcium [periplasm] → Orthophosphate [cytosol] + Calcium [cytosol] + ADP [cytosol] + H+ [cytosol]. Calcium transport via ABC system (periplasm) (EC 3.6.3, 3.6.3.8), encoded by Synpcc7942_1082.
- Calcium [cytosol] → Calcium [periplasm]. Calcium (Ca+2) transport out via proton antiport (periplasm), encoded by Synpcc7942_0023.

Genes: Synpcc7942_0815, Synpcc7942_1861, Synpcc7942_1893, Synpcc7942_1894, Synpcc7942_2177, Synpcc7942_2341, Synpcc7942_0560, Synpcc7942_1639, Synpcc7942_1316, Synpcc7942_1317, Synpcc7942_1318, Synpcc7942_2573, Synpcc7942_2574, Synpcc7942_2575, Synpcc7942_1680, Synpcc7942_1681, Synpcc7942_1682, Synpcc7942_1722, Synpcc7942_1685, Synpcc7942_1686, Synpcc7942_1687, Synpcc7942_1688, Synpcc7942_2266, Synpcc7942_1082, Synpcc7942_0442, Synpcc7942_2279, Synpcc7942_0246, Synpcc7942_0247, Synpcc7942_0248, Synpcc7942_0249, Synpcc7942_1475, Synpcc7942_1269, Synpcc7942_1488, Synpcc7942_1489, Synpcc7942_1490, Synpcc7942_1491, Synpcc7942_1570, Synpcc7942_2317, Synpcc7942_2105, Synpcc7942_2106, Synpcc7942_2107, Synpcc7942_1668, Synpcc7942_1669, Synpcc7942_1671, Synpcc7942_1729, Synpcc7942_2213, Synpcc7942_1236, Synpcc7942_1237, Synpcc7942_1238, Synpcc7942_1239, Synpcc7942_1406, Synpcc7942_1407, Synpcc7942_1409, Synpcc7942_2175, Synpcc7942_1530, Synpcc7942_1531, Synpcc7942_1532, Synpcc7942_2441, Synpcc7942_2442, Synpcc7942_2443, Synpcc7942_2444, Synpcc7942_2445, Synpcc7942_1081, Synpcc7942_1080, Synpcc7942_2359, Synpcc7942_0811, Synpcc7942_1264, Synpcc7942_0546, Synpcc7942_0307, Synpcc7942_2394, Synpcc7942_2186, Synpcc7942_0023, Synpcc7942_2236, Synpcc7942_0822, Synpcc7942_1169, Synpcc7942_0445, Synpcc7942_0821, Synpcc7942_1305, Synpcc7942_1576, Synpcc7942_1588, Synpcc7942_1257, Synpcc7942_1474, Synpcc7942_1473, Synpcc7942_1472, Synpcc7942_1471, Synpcc7942_1470, Synpcc7942_1469, Synpcc7942_1468, Synpcc7942_0991